Degradation of aromatic compounds - Phocoena sinus (vaquita)
KEGG pathway psiu01220
Organism: Phocoena sinus (vaquita) (Eukaryotes > Animals > Mammals > Artiodactyla)
Genes are placed on KEGG's reference pathway by orthology. The organism may not use every step.
Class: Pathway map

[Reactions]
epsilon-Caprolactone => 6-Hydroxyhexanoic acid. epsilon-Caprolactone + H2O <=> 6-Hydroxyhexanoic acid (R03751, EC 3.1.1.17). Catalysed by gluconolactonase: RGN (116747423).
6-Hydroxyhexanoic acid => Adipate semialdehyde. 6-Hydroxyhexanoic acid + NADP+ <=> Adipate semialdehyde + NADPH + H+ (R05231, EC 1.1.1.2). Catalysed by alcohol dehydrogenase (NADP+): AKR1A1 (116741154).
1-Hydroxymethylnaphthalene => 1-Naphthaldehyde. 1-Hydroxymethylnaphthalene + NAD+ <=> 1-Naphthaldehyde + NADH + H+ (R06917, EC 1.1.1.1). Catalysed by S-(hydroxymethyl)glutathione dehydrogenase / alcohol dehydrogenase: ADH5 (116754131), 116759242.
(2-Naphthyl)methanol => 2-Naphthaldehyde. (2-Naphthyl)methanol + NAD+ <=> 2-Naphthaldehyde + NADH + H+ (R06927, EC 1.1.1.1). Catalysed by S-(hydroxymethyl)glutathione dehydrogenase / alcohol dehydrogenase: ADH5, 116759242.
